One subsystem of AGORA2 Staphylococcus aureus subsp aureus IS K, a genome-scale metabolic model of Staphylococcus aureus subsp aureus IS K, version 2.01: 3 reactions and 6 genes.

1. Superoxide Dismutase, EC 1.15.1.1
   2 H+ + 2 superoxide => Hydrogen peroxide + O2  (cytosol)
   Genes: ISK_RS05030 or ISK_RS05030

2. hydrogen peroxide reductase (thioredoxin), EC 1.11.1.7
   Hydrogen peroxide + Reduced thioredoxin => 2 H2O + Oxidized thioredoxin  (cytosol)
   Genes: ISK_RS01360 or ISK_RS10060 or ISK_RS00210 or ISK_RS10040

3. Hydrogen-Peroxide:Hydrogen-Peroxide Oxidoreductase Ec:1.11.1.6
   2 Hydrogen peroxide => 2 H2O + O2  (cytosol)
   Genes: ISK_RS07830

Subsystem: ROS detoxification